Carotenoid biosynthesis in an organism or community that the file does not name
Subsystem of salb_target_model_sco (kaist-sbml/gem), a genome-scale metabolic model of an organism or community that the file does not name. It holds 3 reactions and 2 genes.

1. prephytoene diphosphate:geranylgeranyl-diphosphate geranylgeranyltransferase
   all-trans-phytoene + Diphosphate ⇌ (1R,2R,3R)-prephytoene diphosphate  (cytoplasm)
   Genes: XNR_RS28195 or XNR_RS01325

2. geranylgeranyl-diphosphate:geranylgeranyl-diphosphate geranylgeranyltransferase
   Diphosphate + (1R,2R,3R)-prephytoene diphosphate ⇌ 2 Geranylgeranyl diphosphate  (cytoplasm)
   Genes: XNR_RS28195 or XNR_RS01325

3. prephytoene diphosphate:geranylgeranyl-diphosphate geranylgeranyltransferase
   15-cis-phytoene + Diphosphate ⇌ (1R,2R,3R)-prephytoene diphosphate  (cytoplasm)
   Genes: XNR_RS28195 or XNR_RS01325